One subsystem of Bradyrhizobium_sp__Leaf396_SEED_model (roschlec/phdproject), a genome-scale metabolic model of Bradyrhizobium sp. Leaf396: 11 reactions and 15 genes.
The model file names no subsystems; reactions are grouped by the subsystem or pathway that their identifiers have in BiGG, VMH, KEGG or MetaCyc, so a group may be only a fragment of its pathway.

1. (S)-malate:NAD+ oxidoreductase, EC 1.1.1.299, 1.1.1.37
   NAD + L-Malate <-> NADH + Oxaloacetate + H+  (cytosol_0)
   Genes: (fig|1736363.4.peg.1599 or fig|1736363.4.peg.6175 or fig|1736363.4.peg.4491) or (fig|1736363.4.peg.4491 or fig|1736363.4.peg.1599 or fig|1736363.4.peg.6175)

2. acetyl CoA oxaloacetate C acetyltransferase thioester hydrolysing, EC 2.3.3.1, 2.3.3.16, 2.3.3.3
   H2O + Acetyl-CoA + Oxaloacetate -> CoA + H+ + Citrate  (cytosol_0)
   Genes: (fig|1736363.4.peg.3893 or fig|1736363.4.peg.3892 or fig|1736363.4.peg.6740) or fig|1736363.4.peg.3113

3. citrate hydro lyase cis aconitate forming, EC 4.2.1.3, 4.2.1.4
   Citrate <-> H2O + cis-Aconitate  (cytosol_0)
   Genes: unknown gene and fig|1736363.4.peg.6188

4. isocitrate hydro lyase cis aconitate forming, EC 4.2.1.3
   Isocitrate <-> H2O + cis-Aconitate  (cytosol_0)
   Genes: fig|1736363.4.peg.6188 and unknown gene

5. Succinate:CoA ligase (ADP-forming), EC 6.2.1.5
   ATP + CoA + Succinate <-> ADP + Phosphate + Succinyl-CoA  (cytosol_0)
   Genes: fig|1736363.4.peg.6171 and fig|1736363.4.peg.6174

6. succinyl-CoA:enzyme N6-(dihydrolipoyl)lysine S-succinyltransferase, EC 2.3.1.61
   Succinyl-CoA + Dihydrolipoamide <-> CoA + S-Succinyldihydrolipoamide  (cytosol_0)
   Genes: fig|1736363.4.peg.6169

7. 3-Carboxy-1-hydroxypropyl-ThPP:lipoamde, EC 1.2.4.2
   Lipoamide + 3-Carboxy-1-hydroxypropyl-ThPP <-> TPP + S-Succinyldihydrolipoamide  (cytosol_0)
   Genes: fig|1736363.4.peg.6170

8. 2-Oxoglutarate:Thiamin diphosphate 2-oxidoreductase(decarboxylating, EC 1.2.4.2
   2-Oxoglutarate + TPP + H+ -> CO2 + 3-Carboxy-1-hydroxypropyl-ThPP  (cytosol_0)
   Genes: fig|1736363.4.peg.6170

9. S malate hydro lyase fumarate forming, EC 4.2.1.2
   L-Malate <-> H2O + Fumarate  (cytosol_0)
   Genes: fig|1736363.4.peg.7197 or fig|1736363.4.peg.3050

10. Isocitrate:NADP+ oxidoreductase (decarboxylating), EC 1.1.1.42
   NADP + Isocitrate <-> NADPH + H+ + Oxalosuccinate  (cytosol_0)
   Genes: fig|1736363.4.peg.7153

11. oxalosuccinate carboxy lyase 2 oxoglutarate forming, EC 1.1.1.42, 4.1.1.-
   H+ + Oxalosuccinate -> CO2 + 2-Oxoglutarate  (cytosol_0)
   Genes: fig|1736363.4.peg.7153

Genes: fig|1736363.4.peg.7153, fig|1736363.4.peg.6170, fig|1736363.4.peg.6169, fig|1736363.4.peg.1599, fig|1736363.4.peg.6175, fig|1736363.4.peg.4491, fig|1736363.4.peg.6171, fig|1736363.4.peg.6174, fig|1736363.4.peg.7197, fig|1736363.4.peg.3050, fig|1736363.4.peg.6188, fig|1736363.4.peg.3893, fig|1736363.4.peg.3892, fig|1736363.4.peg.6740, fig|1736363.4.peg.3113

Subsystem: Citrate cycle (TCA cycle)